Transport reactions in Homo sapiens (part 7 of 22)
Subsystem of blankName (saracardoso/Metabolic_Models), a genome-scale metabolic model of Homo sapiens. It holds 4034 reactions and 586 genes.

- leucine [cytosol] -> leucine [mitochondria]. Transport of L-Leucine, Mitochondrial (EC 1.1.1.28), no gene assigned. PMID 11004451. MetaNetX MNXR101057. Closed in the default model.
- L-dopa [extracellular] + leucine [cytosol] -> L-dopa [cytosol] + leucine [extracellular]. Transport of 3, 4-Dihydroxy-L-Phenylalanine by Lat1 in Association with 4F2Hc, Across the Apical Surface of the Membranes, encoded by SLC7A5 and SLC3A2. PMID 19035290, 12634921, 11901210. MetaNetX MNXR94837.
- L-dopa [cytosol] -> L-dopa [extracellular]. MAR08081, encoded by SLC16A10. MetaNetX MNXR94838. Closed in the default model.
- leucine [cytosol] + kynurenine [extracellular] <-> kynurenine [cytosol] + leucine [extracellular]. Transport of L-Kynurenine (EC 5.1.3.1), encoded by SLC43A1.
- chloride [extracellular] + leucine [extracellular] + Na+ [extracellular] -> chloride [cytosol] + leucine [cytosol] + Na+ [cytosol]. Leucine Transport by B0At3, encoded by CLTRN and SLC6A18. Closed in the default model.
- cystine [extracellular] + leucine [cytosol] -> cystine [cytosol] + leucine [extracellular]. Transport of L-Cystine in Exchange of L-Leucine by B0, +At Transporter, encoded by SLC7A9 and SLC3A1. PMID 10958334, 19184091, 18195088, 11546643. MetaNetX MNXR97016. Closed in the default model.
- leucine [cytosol] + 3-O-methyldopa [extracellular] <-> 3-O-methyldopa [cytosol] + leucine [extracellular]. Transport of 3-O-Methyldopa, no gene assigned. PMID 2095572.
- 3-O-methyldopa [cytosol] -> 3-O-methyldopa [mitochondria]. Transport of 3-Methoxy-Tyrosine into Mitochondrial, no gene assigned. Closed in the default model.
- H2O + Leucylleucine <-> 2 leucine in the cytosol. Hydrolysis of Leucylleucine, encoded by LAP3. PMID 1908238, 1931152. MetaNetX MNXR101050.
- leucine [cytosol] + 3-Methylhistidine [extracellular] -> leucine [extracellular] + 3-Methylhistidine [cytosol]. Transport of Methyl-Histidine by System L Transport (Lat1) (EC 3.1.1.4), no gene assigned. PMID 2506342. Closed in the default model.
- Na+ [cytosol] + 3-Methylhistidine [cytosol] -> Na+ [extracellular] + 3-Methylhistidine [extracellular]. Transport of Methyl-Histidine by System N Transport (EC 3.1.1.4), no gene assigned. PMID 2506342. Closed in the default model.
- phenylalanine [cytosol] + 3-Methylhistidine [extracellular] <-> phenylalanine [extracellular] + 3-Methylhistidine [cytosol]. Transport of Methyl-Histidine by System L Transport (Lat2) (EC 3.1.1.4), no gene assigned. PMID 2506342.
- Na+ [extracellular] + phenylalanine [extracellular] -> Na+ [cytosol] + phenylalanine [cytosol]. MAR05319, encoded by SLC7A2 or SLC38A1 or SLC38A2 or SLC38A4 or SLC7A1 or SLC7A3 or SLC6A19 or SLC6A14. MetaNetX MNXR102636. Closed in the default model.
- phenylalanine [cytosol] -> phenylalanine [extracellular]. MAR05082, encoded by (SLC7A8 and SLC3A2) or SLC7A2 or SLC7A5 or SLC16A10 or SLC36A1 or SLC7A1 or SLC43A1 or SLC7A7 or SLC7A3 or SLC43A2. PMID 12930836, 16288981, 911815, 10049700, 10574970, 11389679, 11557028, 11564694, 12824232, 14574404. MetaNetX MNXR102637. Closed in the default model.
- phenylalanine [cytosol] + serine [extracellular] <-> phenylalanine [extracellular] + serine [cytosol]. MAR05502, encoded by SLC7A5. PMID 14770309, 14770310. MetaNetX MNXR105541.
- phenylalanine [cytosol] + tryptophan [extracellular] <-> phenylalanine [extracellular] + tryptophan [cytosol]. MAR05523, encoded by SLC7A5. PMID 14770309, 14770310. MetaNetX MNXR105561.
- Na+ [extracellular] + phenylalanine [extracellular] + serine [cytosol] -> Na+ [cytosol] + phenylalanine [cytosol] + serine [extracellular]. MAR05680, encoded by SLC7A6. PMID 14770309, 14770310. MetaNetX MNXR105692.
- phenylalanine [cytosol] + tyrosine [extracellular] -> phenylalanine [extracellular] + tyrosine [cytosol]. MAR05533, encoded by SLC7A5 or ABCA1. PMID 14770309, 14770310. MetaNetX MNXR104997. Closed in the default model.
- Na+ [extracellular] + phenylalanine [extracellular] + tryptophan [cytosol] -> Na+ [cytosol] + phenylalanine [cytosol] + tryptophan [extracellular]. MAR05682, encoded by SLC7A6. PMID 14770309, 14770310. MetaNetX MNXR105694.
- phenylalanine [cytosol] + proline [extracellular] -> phenylalanine [extracellular] + proline [cytosol]. MAR05536, encoded by SLC7A5 or ABCA1. PMID 14770309, 14770310. MetaNetX MNXR105571. Closed in the default model.
- Na+ [extracellular] + phenylalanine [extracellular] + tyrosine [cytosol] -> Na+ [cytosol] + phenylalanine [cytosol] + tyrosine [extracellular]. MAR05683, encoded by SLC7A6. PMID 14770309, 14770310. MetaNetX MNXR105695.
- phenylalanine [cytosol] + valine [extracellular] -> phenylalanine [extracellular] + valine [cytosol]. MAR05538, encoded by SLC7A5 or ABCA1. PMID 14770309, 14770310. MetaNetX MNXR105185. Closed in the default model.
- Na+ [extracellular] + phenylalanine [extracellular] + proline [cytosol] -> Na+ [cytosol] + phenylalanine [cytosol] + proline [extracellular]. MAR05686, encoded by SLC7A6. PMID 14770309, 14770310. MetaNetX MNXR105698.
- phenylalanine [cytosol] + threonine [extracellular] -> phenylalanine [extracellular] + threonine [cytosol]. MAR05539, encoded by SLC7A5 or ABCA1. PMID 14770309, 14770310. MetaNetX MNXR104844. Closed in the default model.
- Na+ [extracellular] + phenylalanine [extracellular] + valine [cytosol] -> Na+ [cytosol] + phenylalanine [cytosol] + valine [extracellular]. MAR05688, encoded by SLC7A6. PMID 14770309, 14770310. MetaNetX MNXR105700.
- Na+ [extracellular] + phenylalanine [cytosol] + serine [extracellular] -> Na+ [cytosol] + phenylalanine [extracellular] + serine [cytosol]. MAR05637, encoded by SLC7A6 or SLC7A5. PMID 14770309, 14770310. MetaNetX MNXR105652.
- Na+ [extracellular] + phenylalanine [extracellular] + threonine [cytosol] -> Na+ [cytosol] + phenylalanine [cytosol] + threonine [extracellular]. MAR05689, encoded by SLC7A6. PMID 14770309, 14770310. MetaNetX MNXR105701.
- Na+ [extracellular] + phenylalanine [cytosol] + tryptophan [extracellular] -> Na+ [cytosol] + phenylalanine [extracellular] + tryptophan [cytosol]. MAR05667, encoded by SLC7A6 or SLC7A5. PMID 14770309, 14770310. MetaNetX MNXR105679.
- Na+ [extracellular] + ornithine [cytosol] + phenylalanine [extracellular] -> Na+ [cytosol] + ornithine [extracellular] + phenylalanine [cytosol]. MAR05859, encoded by SLC7A6. PMID 14770309, 14770310. MetaNetX MNXR105855.
- ornithine [extracellular] + serine [cytosol] -> ornithine [cytosol] + serine [extracellular]. MAR05942, encoded by SLC7A9 and SLC7A6 and SLC3A1. PMID 14770309, 14770310. MetaNetX MNXR105937.
- Na+ [extracellular] + ornithine [cytosol] + tryptophan [extracellular] -> Na+ [cytosol] + ornithine [extracellular] + tryptophan [cytosol]. MAR05854, encoded by SLC7A6. PMID 14770309, 14770310. MetaNetX MNXR105850.
- methionine [cytosol] + ornithine [extracellular] -> methionine [extracellular] + ornithine [cytosol]. MAR05943, encoded by SLC7A9 and SLC7A6 and SLC3A1. PMID 14770309, 14770310. MetaNetX MNXR105938.
- methionine [extracellular] + Na+ [extracellular] + proline [cytosol] -> methionine [cytosol] + Na+ [cytosol] + proline [extracellular]. MAR05656, encoded by SLC7A6 or SLC7A5. PMID 14770309, 14770310. MetaNetX MNXR105668.
- methionine [cytosol] + Na+ [extracellular] + proline [extracellular] -> methionine [extracellular] + Na+ [cytosol] + proline [cytosol]. MAR05741, encoded by SLC7A6. PMID 14770309, 14770310. MetaNetX MNXR105748.
- methionine [extracellular] + Na+ [extracellular] + valine [cytosol] -> methionine [cytosol] + Na+ [cytosol] + valine [extracellular]. MAR05658, encoded by SLC7A6 or SLC7A5. PMID 14770309, 14770310. MetaNetX MNXR105670.
- methionine [cytosol] + Na+ [extracellular] + valine [extracellular] -> methionine [extracellular] + Na+ [cytosol] + valine [cytosol]. MAR05771, encoded by SLC7A6. PMID 14770309, 14770310. MetaNetX MNXR105773.
- methionine [extracellular] + Na+ [extracellular] + threonine [cytosol] -> methionine [cytosol] + Na+ [cytosol] + threonine [extracellular]. MAR05659, encoded by SLC7A6 or SLC7A5. PMID 14770309, 14770310. MetaNetX MNXR105671.
- methionine [cytosol] + Na+ [extracellular] + threonine [extracellular] -> methionine [extracellular] + Na+ [cytosol] + threonine [cytosol]. MAR05786, encoded by SLC7A6. PMID 14770309, 14770310. MetaNetX MNXR105785.
- chloride [extracellular] + methionine [extracellular] + 2 Na+ [extracellular] -> chloride [cytosol] + methionine [cytosol] + 2 Na+ [cytosol]. MAR09597, encoded by SLC6A9 or SLC6A14. Closed in the default model.
- methionine [cytosol] -> methionine [mitochondria]. MAR05112, no gene assigned. PMID 911815, 12930836, 16288981. MetaNetX MNXR101493. Closed in the default model.
- chloride [extracellular] + methionine [extracellular] + Na+ [extracellular] -> chloride [cytosol] + methionine [cytosol] + Na+ [cytosol]. Methionine Transport by B0At3, encoded by CLTRN and SLC6A18. Closed in the default model.
- serine [cytosol] + threonine [extracellular] <-> serine [extracellular] + threonine [cytosol]. MAR05509, encoded by SLC7A5. PMID 14770309, 14770310. MetaNetX MNXR105548.
- serine [extracellular] -> serine [cytosol]. MAR05079, encoded by (SLC7A8 and SLC3A2) or SLC7A2 or SLC7A5 or SLC36A1 or SLC7A10 or SLC7A1 or SLC43A1 or SLC7A7 or SLC7A3 or SLC43A2. PMID 12930836, 16288981, 911815, 10049700, 10574970, 11389679, 11557028, 11564694, 12824232, 14574404. MetaNetX MNXR104354. Closed in the default model.
- serine [cytosol] + tryptophan [extracellular] <-> serine [extracellular] + tryptophan [cytosol]. MAR05501, encoded by SLC7A5. PMID 14770309, 14770310. MetaNetX MNXR105540.
- serine [cytosol] + tyrosine [extracellular] <-> serine [extracellular] + tyrosine [cytosol]. MAR05503, encoded by SLC7A5. PMID 14770309, 14770310. MetaNetX MNXR105542.
- proline [cytosol] + serine [extracellular] <-> proline [extracellular] + serine [cytosol]. MAR05506, encoded by SLC7A5. PMID 14770309, 14770310. MetaNetX MNXR105545.
- Na+ [extracellular] + proline [extracellular] -> Na+ [cytosol] + proline [cytosol]. MAR05322, encoded by SLC6A7 or SLC6A15 or SLC38A1 or SLC38A2 or SLC38A4 or SLC6A20. PMID 12845534, 10823827, 11452978, 15632147. MetaNetX MNXR103197. Closed in the default model.
- proline [cytosol] -> proline [extracellular]. MAR05087, encoded by SLC7A2 or SLC7A8 or SLC7A5 or SLC36A1 or SLC7A1 or SLC43A1 or SLC7A7 or SLC7A3 or SLC43A2. PMID 12930836, 16288981, 911815, 10049700, 10574970, 11389679, 11557028, 11564694, 12824232, 14574404. MetaNetX MNXR103211. Closed in the default model.
- proline [cytosol] + tyrosine [extracellular] <-> proline [extracellular] + tyrosine [cytosol]. MAR05544, encoded by SLC7A5. PMID 14770309, 14770310. MetaNetX MNXR105575.
- proline [cytosol] + valine [extracellular] <-> proline [extracellular] + valine [cytosol]. MAR05564, encoded by SLC7A5. PMID 14770309, 14770310. MetaNetX MNXR105593.
- proline [cytosol] + threonine [extracellular] <-> proline [extracellular] + threonine [cytosol]. MAR05565, encoded by SLC7A5. PMID 14770309, 14770310. MetaNetX MNXR105594.
- Na+ [extracellular] + proline [extracellular] + serine [cytosol] -> Na+ [cytosol] + proline [cytosol] + serine [extracellular]. MAR05740, encoded by SLC7A6. PMID 14770309, 14770310. MetaNetX MNXR105747.
- proline [cytosol] + tryptophan [extracellular] -> proline [extracellular] + tryptophan [cytosol]. MAR05527, encoded by SLC7A5 or ABCA1. PMID 14770309, 14770310. MetaNetX MNXR105565. Closed in the default model.
- Na+ [extracellular] + proline [extracellular] + tryptophan [cytosol] -> Na+ [cytosol] + proline [cytosol] + tryptophan [extracellular]. MAR05742, encoded by SLC7A6. PMID 14770309, 14770310. MetaNetX MNXR105749.
- Na+ [extracellular] + proline [cytosol] + serine [extracellular] -> Na+ [cytosol] + proline [extracellular] + serine [cytosol]. MAR05641, encoded by SLC7A6 or SLC7A5. PMID 14770309, 14770310. MetaNetX MNXR105655.
- Na+ [extracellular] + phenylalanine [cytosol] + proline [extracellular] -> Na+ [cytosol] + phenylalanine [extracellular] + proline [cytosol]. MAR05743, encoded by SLC7A6. PMID 14770309, 14770310. MetaNetX MNXR105750.
- chloride [extracellular] + 2 Na+ [extracellular] + phenylalanine [extracellular] -> chloride [cytosol] + 2 Na+ [cytosol] + phenylalanine [cytosol]. Transport of L-Phenylalanine by Atb0 Transporter, encoded by SLC6A14. PMID 18195088. MetaNetX MNXR102623. Closed in the default model.
- Na+ [extracellular] + phenylalanine [cytosol] + tyrosine [extracellular] -> Na+ [cytosol] + phenylalanine [extracellular] + tyrosine [cytosol]. MAR05698, encoded by SLC7A6. PMID 14770309, 14770310. MetaNetX MNXR105710.
- arginine [cytosol] + H+ [extracellular] + phenylalanine [extracellular] -> arginine [extracellular] + H+ [cytosol] + phenylalanine [cytosol]. Transport of Phenylalanine by Y+Lat1 Or Y+Lat2 with Symport of H, encoded by (SLC7A6 and SLC3A2) or (SLC7A7 and SLC3A2). PMID 11546643, 18195088. MetaNetX MNXR102638.
- Na+ [extracellular] + phenylalanine [cytosol] + valine [extracellular] -> Na+ [cytosol] + phenylalanine [extracellular] + valine [cytosol]. MAR05773, encoded by SLC7A6. PMID 14770309, 14770310. MetaNetX MNXR105775.
- chloride [extracellular] + Na+ [extracellular] + phenylalanine [extracellular] -> chloride [cytosol] + Na+ [cytosol] + phenylalanine [cytosol]. Phenylalanine Transport by B0At3, encoded by CLTRN and SLC6A18. Closed in the default model.
- Na+ [extracellular] + phenylalanine [cytosol] + threonine [extracellular] -> Na+ [cytosol] + phenylalanine [extracellular] + threonine [cytosol]. MAR05788, encoded by SLC7A6. PMID 14770309, 14770310. MetaNetX MNXR105787.
- threonine [cytosol] + tryptophan [extracellular] -> threonine [extracellular] + tryptophan [cytosol]. MAR05530, encoded by SLC7A5 or ABCA1. PMID 14770309, 14770310. MetaNetX MNXR105568. Closed in the default model.
- threonine [extracellular] -> threonine [cytosol]. MAR05091, encoded by (SLC7A8 and SLC3A2) or SLC7A2 or SLC7A5 or SLC36A1 or SLC7A10 or SLC7A1 or SLC43A1 or SLC7A7 or SLC7A3 or SLC43A2. PMID 12930836, 16288981, 911815, 10049700, 10574970, 11389679, 11557028, 11564694, 12824232, 14574404. MetaNetX MNXR104852. Closed in the default model.
- threonine [cytosol] + tyrosine [extracellular] -> threonine [extracellular] + tyrosine [cytosol]. MAR05547, encoded by SLC7A5 or SLC4A5. PMID 14770309, 14770310. MetaNetX MNXR105578. Closed in the default model.
- Na+ [extracellular] + threonine [extracellular] -> Na+ [cytosol] + threonine [cytosol]. MAR05326, encoded by SLC6A15 or SLC38A1 or SLC38A2 or SLC38A4 or SLC6A14. PMID 12845534, 10823827, 11452978, 15632147. MetaNetX MNXR104842. Closed in the default model.
- threonine [cytosol] + valine [extracellular] <-> threonine [extracellular] + valine [cytosol]. MAR05572, encoded by SLC7A5. PMID 14770309, 14770310. MetaNetX MNXR105601.
- Na+ [extracellular] + serine [cytosol] + threonine [extracellular] -> Na+ [cytosol] + serine [extracellular] + threonine [cytosol]. MAR05785, encoded by SLC7A6 or SLC1A5 or SLC1A4. PMID 14770309, 14770310. MetaNetX MNXR104847.
- serine [cytosol] + valine [extracellular] <-> serine [extracellular] + valine [cytosol]. MAR05508, encoded by SLC7A5. PMID 14770309, 14770310. MetaNetX MNXR105547.
- Na+ [extracellular] + serine [extracellular] + tryptophan [cytosol] -> Na+ [cytosol] + serine [cytosol] + tryptophan [extracellular]. MAR05636, encoded by SLC7A6 or SLC7A5. PMID 14770309, 14770310. MetaNetX MNXR105651.
- Na+ [extracellular] + serine [cytosol] + tryptophan [extracellular] -> Na+ [cytosol] + serine [extracellular] + tryptophan [cytosol]. MAR05665, encoded by SLC7A6 or SLC7A5. PMID 14770309, 14770310. MetaNetX MNXR105677.
- Na+ [extracellular] + serine [extracellular] + tyrosine [cytosol] -> Na+ [cytosol] + serine [cytosol] + tyrosine [extracellular]. MAR05638, encoded by SLC7A6 or SLC7A5. PMID 14770309, 14770310. MetaNetX MNXR105653.
- Na+ [extracellular] + serine [cytosol] + tyrosine [extracellular] -> Na+ [cytosol] + serine [extracellular] + tyrosine [cytosol]. MAR05695, encoded by SLC7A6. PMID 14770309, 14770310. MetaNetX MNXR105707.
- Na+ [extracellular] + serine [extracellular] + valine [cytosol] -> Na+ [cytosol] + serine [cytosol] + valine [extracellular]. MAR05643, encoded by SLC7A6 or SLC7A5. PMID 14770309, 14770310. MetaNetX MNXR105656.
- Na+ [extracellular] + serine [cytosol] + valine [extracellular] -> Na+ [cytosol] + serine [extracellular] + valine [cytosol]. MAR05770, encoded by SLC7A6. PMID 14770309, 14770310. MetaNetX MNXR105772.
- Na+ [extracellular] + serine [extracellular] + threonine [cytosol] -> Na+ [cytosol] + serine [cytosol] + threonine [extracellular]. MAR05644, encoded by SLC7A6 or SLC1A5 or SLC1A4. PMID 14770309, 14770310. MetaNetX MNXR104349.
- cystine [extracellular] + serine [cytosol] -> cystine [cytosol] + serine [extracellular]. MAR08687, encoded by SLC7A9 and SLC7A6 and SLC3A1. MetaNetX MNXR97039.
- H+ [extracellular] + serine [extracellular] -> H+ [cytosol] + serine [cytosol]. MAR06374, encoded by SLC36A1 or SLC36A4 or SLC36A3 or SLC36A2. PMID 12748860. MetaNetX MNXR104352. Closed in the default model.
- serine [cytosol] -> serine [mitochondria]. MAR05114, encoded by SFXN1 or SFXN3. PMID 30442778. MetaNetX MNXR104354.
- serine [cytosol] -> serine [peroxisome]. MAR04468, no gene assigned. MetaNetX MNXR104354. Closed in the default model.
- Na+ [extracellular] + serine [extracellular] -> Na+ [cytosol] + serine [cytosol]. MAR06375, encoded by SLC6A15 or SLC38A1 or SLC38A2 or SLC38A4 or SLC6A19 or SLC6A14. PMID 12845534, 10823827, 11452978, 15632147. MetaNetX MNXR104346. Closed in the default model.
- H+ [cytosol] + Na+ [extracellular] + serine [extracellular] -> H+ [extracellular] + Na+ [cytosol] + serine [cytosol]. MAR06381, encoded by SLC38A5 or SLC38A1 or SLC38A2 or SLC38A4 or SLC6A14. PMID 12845534. MetaNetX MNXR104346. Closed in the default model.
- H+ [cytosol] + 2 Na+ [extracellular] + serine [extracellular] -> H+ [extracellular] + 2 Na+ [cytosol] + serine [cytosol]. MAR08735, encoded by SLC38A5. MetaNetX MNXR104353. Closed in the default model.
- chloride [extracellular] + 2 Na+ [extracellular] + serine [extracellular] -> chloride [cytosol] + 2 Na+ [cytosol] + serine [cytosol]. MAR09600, encoded by SLC6A9 or SLC6A14. Closed in the default model.
- chloride [extracellular] + Na+ [extracellular] + serine [extracellular] -> chloride [cytosol] + Na+ [cytosol] + serine [cytosol]. Serine Transport by B0At3, encoded by CLTRN and SLC6A18. Closed in the default model.
- Na+ [extracellular] + threonine [extracellular] + tryptophan [cytosol] -> Na+ [cytosol] + threonine [cytosol] + tryptophan [extracellular]. MAR05787, encoded by SLC7A6. PMID 14770309, 14770310. MetaNetX MNXR105786.
- Na+ [extracellular] + threonine [cytosol] + tryptophan [extracellular] -> Na+ [cytosol] + threonine [extracellular] + tryptophan [cytosol]. MAR05674, encoded by SLC7A6 or SLC7A5. PMID 14770309, 14770310. MetaNetX MNXR105686.
- Na+ [extracellular] + threonine [extracellular] + tyrosine [cytosol] -> Na+ [cytosol] + threonine [cytosol] + tyrosine [extracellular]. MAR05789, encoded by SLC7A6. PMID 14770309, 14770310. MetaNetX MNXR105788.
- Na+ [extracellular] + threonine [cytosol] + tyrosine [extracellular] -> Na+ [cytosol] + threonine [extracellular] + tyrosine [cytosol]. MAR05704, encoded by SLC7A6. PMID 14770309, 14770310. MetaNetX MNXR105716.
- Na+ [extracellular] + proline [cytosol] + threonine [extracellular] -> Na+ [cytosol] + proline [extracellular] + threonine [cytosol]. MAR05792, encoded by SLC7A6. PMID 14770309, 14770310. MetaNetX MNXR105790.
- Na+ [extracellular] + proline [extracellular] + tyrosine [cytosol] -> Na+ [cytosol] + proline [cytosol] + tyrosine [extracellular]. MAR05744, encoded by SLC7A6. PMID 14770309, 14770310. MetaNetX MNXR105751.
- Na+ [extracellular] + proline [cytosol] + tryptophan [extracellular] -> Na+ [cytosol] + proline [extracellular] + tryptophan [cytosol]. MAR05671, encoded by SLC7A6 or SLC7A5. PMID 14770309, 14770310. MetaNetX MNXR105683.
- Na+ [extracellular] + proline [extracellular] + valine [cytosol] -> Na+ [cytosol] + proline [cytosol] + valine [extracellular]. MAR05748, encoded by SLC7A6. PMID 14770309, 14770310. MetaNetX MNXR105755.
- Na+ [extracellular] + proline [cytosol] + tyrosine [extracellular] -> Na+ [cytosol] + proline [extracellular] + tyrosine [cytosol]. MAR05701, encoded by SLC7A6. PMID 14770309, 14770310. MetaNetX MNXR105713.
- Na+ [extracellular] + proline [extracellular] + threonine [cytosol] -> Na+ [cytosol] + proline [cytosol] + threonine [extracellular]. MAR05749, encoded by SLC7A6. PMID 14770309, 14770310. MetaNetX MNXR105756.
- Na+ [extracellular] + proline [cytosol] + valine [extracellular] -> Na+ [cytosol] + proline [extracellular] + valine [cytosol]. MAR05777, encoded by SLC7A6. PMID 14770309, 14770310. MetaNetX MNXR105779.
- Na+ [extracellular] + ornithine [cytosol] + proline [extracellular] -> Na+ [cytosol] + ornithine [extracellular] + proline [cytosol]. MAR05879, encoded by SLC7A6. PMID 14770309, 14770310. MetaNetX MNXR105875.
- ornithine [extracellular] + tryptophan [cytosol] -> ornithine [cytosol] + tryptophan [extracellular]. MAR05944, encoded by SLC7A9 and SLC7A6 and SLC3A1. PMID 14770309, 14770310. MetaNetX MNXR105939.
- Na+ [extracellular] + ornithine [cytosol] + tyrosine [extracellular] -> Na+ [cytosol] + ornithine [extracellular] + tyrosine [cytosol]. MAR05864, encoded by SLC7A6. PMID 14770309, 14770310. MetaNetX MNXR105860.
- ornithine [extracellular] + phenylalanine [cytosol] -> ornithine [cytosol] + phenylalanine [extracellular]. MAR05945, encoded by SLC7A9 and SLC7A6 and SLC3A1. PMID 14770309, 14770310. MetaNetX MNXR105940.
- Na+ [extracellular] + ornithine [cytosol] + valine [extracellular] -> Na+ [cytosol] + ornithine [extracellular] + valine [cytosol]. MAR05889, encoded by SLC7A6. PMID 14770309, 14770310. MetaNetX MNXR105885.
- ornithine [extracellular] + tyrosine [cytosol] -> ornithine [cytosol] + tyrosine [extracellular]. MAR05946, encoded by SLC7A9 and SLC7A6 and SLC3A1. PMID 14770309, 14770310. MetaNetX MNXR105941.
- Na+ [extracellular] + ornithine [cytosol] + threonine [extracellular] -> Na+ [cytosol] + ornithine [extracellular] + threonine [cytosol]. MAR05894, encoded by SLC7A6. PMID 14770309, 14770310. MetaNetX MNXR105890.
- ornithine [extracellular] + proline [cytosol] -> ornithine [cytosol] + proline [extracellular]. MAR05949, encoded by SLC7A9 and SLC7A6 and SLC3A1. PMID 14770309, 14770310. MetaNetX MNXR105943.
- lysine [mitochondria] + ornithine [cytosol] + H+ [inner mitochondria] -> H+ [mitochondria] + lysine [cytosol] + ornithine [mitochondria]. MAR06301, encoded by SLC25A15 or SLC25A2. PMID 14598172. MetaNetX MNXR106276. Closed in the default model.
- lysine [cytosol] + Na+ [extracellular] + valine [extracellular] -> lysine [extracellular] + Na+ [cytosol] + valine [cytosol]. MAR05887, encoded by SLC7A6. PMID 14770309, 14770310. MetaNetX MNXR105883.
- lysine [extracellular] + proline [cytosol] -> lysine [cytosol] + proline [extracellular]. MAR05917, encoded by SLC7A9 and SLC7A6 and SLC3A1. PMID 14770309, 14770310. MetaNetX MNXR105913.
- lysine [cytosol] + Na+ [extracellular] + threonine [extracellular] -> lysine [extracellular] + Na+ [cytosol] + threonine [cytosol]. MAR05892, encoded by SLC7A6. PMID 14770309, 14770310. MetaNetX MNXR105888.
- lysine [extracellular] + valine [cytosol] -> lysine [cytosol] + valine [extracellular]. MAR05919, encoded by SLC7A9 and SLC7A6 and SLC3A1. PMID 14770309, 14770310. MetaNetX MNXR105915.
- lysine [cytosol] + ornithine [mitochondria] + H+ [inner mitochondria] -> H+ [mitochondria] + lysine [mitochondria] + ornithine [cytosol]. MAR06302, encoded by SLC25A15 or SLC25A2. PMID 14598172. MetaNetX MNXR106282. Closed in the default model.
- H+ [cytosol] + lysine [mitochondria] -> H+ [mitochondria] + lysine [cytosol]. MAR06321, encoded by SLC25A15 or SLC25A2. PMID 14598172, 8132483. MetaNetX MNXR101267. Closed in the default model.
- lysine [cytosol] -> lysine [peroxisome]. MAR08016, no gene assigned. MetaNetX MNXR101269.
- lysine [cytosol] -> lysine [nucleus]. MAR08918, no gene assigned. MetaNetX MNXR101269. Closed in the default model.
- Na+ [extracellular] + valine [extracellular] -> Na+ [cytosol] + valine [cytosol]. MAR05314, encoded by SLC6A15 or SLC6A19 or SLC6A14. PMID 12930836, 17322374. MetaNetX MNXR105189. Closed in the default model.
- valine [cytosol] -> valine [extracellular]. MAR05089, encoded by (SLC7A8 and SLC3A2) or SLC7A2 or SLC7A5 or SLC36A1 or SLC7A1 or SLC43A1 or SLC7A7 or SLC7A3 or SLC43A2. PMID 12930836, 16288981, 911815, 10049700, 10574970, 11389679, 11557028, 11564694, 12824232, 14574404. MetaNetX MNXR105190. Closed in the default model.
- tryptophan [cytosol] + valine [extracellular] -> tryptophan [extracellular] + valine [cytosol]. MAR05529, encoded by SLC7A5 or ABCA1. PMID 14770309, 14770310. MetaNetX MNXR105567. Closed in the default model.
- Na+ [extracellular] + tryptophan [extracellular] -> Na+ [cytosol] + tryptophan [cytosol]. MAR05317, encoded by SLC6A19 or SLC6A14. MetaNetX MNXR104951. Closed in the default model.
- tryptophan [cytosol] -> tryptophan [extracellular]. MAR05080, encoded by (SLC7A8 and SLC3A2) or SLC7A2 or SLC7A5 or SLC16A10 or SLC36A1 or SLC7A1 or SLC43A1 or SLC7A7 or SLC7A3 or SLC43A2. PMID 12930836, 16288981, 911815, 10049700, 10574970, 11389679, 11557028, 11564694, 12824232, 14574404. MetaNetX MNXR104949. Closed in the default model.
- tryptophan [cytosol] + tyrosine [extracellular] <-> tryptophan [extracellular] + tyrosine [cytosol]. MAR05524, encoded by SLC7A5. PMID 14770309, 14770310. MetaNetX MNXR105562.
- Na+ [extracellular] + tryptophan [extracellular] + tyrosine [cytosol] -> Na+ [cytosol] + tryptophan [cytosol] + tyrosine [extracellular]. MAR05668, encoded by SLC7A6 or SLC7A5. PMID 14770309, 14770310. MetaNetX MNXR105680.
- Na+ [extracellular] + tryptophan [cytosol] + tyrosine [extracellular] -> Na+ [cytosol] + tryptophan [extracellular] + tyrosine [cytosol]. MAR05697, encoded by SLC7A6. PMID 14770309, 14770310. MetaNetX MNXR105709.
- Na+ [extracellular] + tryptophan [extracellular] + valine [cytosol] -> Na+ [cytosol] + tryptophan [cytosol] + valine [extracellular]. MAR05673, encoded by SLC7A6 or SLC7A5. PMID 14770309, 14770310. MetaNetX MNXR105685.
- Na+ [extracellular] + tryptophan [cytosol] + valine [extracellular] -> Na+ [cytosol] + tryptophan [extracellular] + valine [cytosol]. MAR05772, encoded by SLC7A6. PMID 14770309, 14770310. MetaNetX MNXR105774.
- chloride [extracellular] + 2 Na+ [extracellular] + tryptophan [extracellular] -> chloride [cytosol] + 2 Na+ [cytosol] + tryptophan [cytosol]. Transport of L-Tryptophan by Atb0 Transporter, encoded by SLC6A14. PMID 18195088. MetaNetX MNXR104942. Closed in the default model.
- tryptophan [cytosol] + 3-hydroxy-L-kynurenine [extracellular] <-> 3-hydroxy-L-kynurenine [cytosol] + tryptophan [extracellular]. Transport of 3-Hydroxy-L-Kynurenine, encoded by SLC7A5.
- chloride [extracellular] + Na+ [extracellular] + tryptophan [extracellular] -> chloride [cytosol] + Na+ [cytosol] + tryptophan [cytosol]. Tyrptophan Transport by B0At3, encoded by CLTRN and SLC6A18. Closed in the default model.
- tyrosine [cytosol] + valine [extracellular] <-> tyrosine [extracellular] + valine [cytosol]. MAR05546, encoded by SLC7A5. PMID 14770309, 14770310. MetaNetX MNXR105577.
- Na+ [extracellular] + tyrosine [extracellular] -> Na+ [cytosol] + tyrosine [cytosol]. MAR05318, encoded by SLC6A19 or SLC6A14. MetaNetX MNXR105004. Closed in the default model.
- tyrosine [cytosol] -> tyrosine [extracellular]. MAR05074, encoded by (SLC7A8 and SLC3A2) or SLC7A2 or SLC7A5 or SLC16A10 or SLC36A1 or SLC7A1 or SLC43A1 or SLC7A7 or SLC7A3 or SLC43A2. PMID 12930836, 16288981, 911815, 10049700, 10574970, 11389679, 11557028, 11564694, 12824232, 14574404. MetaNetX MNXR105002. Closed in the default model.
- Na+ [extracellular] + tyrosine [extracellular] + valine [cytosol] -> Na+ [cytosol] + tyrosine [cytosol] + valine [extracellular]. MAR05703, encoded by SLC7A6. PMID 14770309, 14770310. MetaNetX MNXR105715.
- Na+ [extracellular] + tyrosine [cytosol] + valine [extracellular] -> Na+ [cytosol] + tyrosine [extracellular] + valine [cytosol]. MAR05774, encoded by SLC7A6. PMID 14770309, 14770310. MetaNetX MNXR105776.
- chloride [extracellular] + 2 Na+ [extracellular] + tyrosine [extracellular] -> chloride [cytosol] + 2 Na+ [cytosol] + tyrosine [cytosol]. Transport of L-Tyrosine by Atb0 Transporter, encoded by SLC6A14. PMID 18195088. MetaNetX MNXR104989. Closed in the default model.
- tyrosine [cytosol] + H+ [inner mitochondria] -> H+ [mitochondria] + tyrosine [mitochondria]. MAR05099, no gene assigned. PMID 12930836, 16288981, 911815, 10049700, 10574970, 11389679, 11557028, 11564694, 12824232, 14574404. MetaNetX MNXR105002. Closed in the default model.
- tyrosine [cytosol] -> tyrosine [mitochondria]. Vesicular Transport, no gene assigned. PMID 10049700, 10574970, 11389679, 11557028, 11564694, 12824232, 12930836, 14574404, 16288981, 911815. MetaNetX MNXR105002. Closed in the default model.
- chloride [extracellular] + Na+ [extracellular] + tyrosine [extracellular] -> chloride [cytosol] + Na+ [cytosol] + tyrosine [cytosol]. Tyrosine Transport by B0At3, encoded by CLTRN and SLC6A18. Closed in the default model.
- Na+ [extracellular] + threonine [extracellular] + valine [cytosol] -> Na+ [cytosol] + threonine [cytosol] + valine [extracellular]. MAR05794, encoded by SLC7A6. PMID 14770309, 14770310. MetaNetX MNXR105791.
- Na+ [extracellular] + threonine [cytosol] + valine [extracellular] -> Na+ [cytosol] + threonine [extracellular] + valine [cytosol]. MAR05779, encoded by SLC7A6. PMID 14770309, 14770310. MetaNetX MNXR105781.
- chloride [extracellular] + 2 Na+ [extracellular] + threonine [extracellular] -> chloride [cytosol] + 2 Na+ [cytosol] + threonine [cytosol]. Transport of L-Threonine by Atb0 Transporter, encoded by SLC6A14. PMID 18195088. MetaNetX MNXR104837. Closed in the default model.
- lysine [extracellular] + threonine [cytosol] -> lysine [cytosol] + threonine [extracellular]. MAR05920, encoded by SLC7A9 and SLC7A6 and SLC3A1. PMID 14770309, 14770310. MetaNetX MNXR105916.
- ornithine [extracellular] + threonine [cytosol] -> ornithine [cytosol] + threonine [extracellular]. MAR05952, encoded by SLC7A9 and SLC7A6 and SLC3A1. PMID 14770309, 14770310. MetaNetX MNXR105946.
- threonine [cytosol] -> threonine [mitochondria]. MAR05117, no gene assigned. PMID 911815, 12930836, 16288981. MetaNetX MNXR104852. Closed in the default model.
- ornithine [extracellular] + valine [cytosol] -> ornithine [cytosol] + valine [extracellular]. MAR05951, encoded by SLC7A9 and SLC7A6 and SLC3A1. PMID 14770309, 14770310. MetaNetX MNXR105945.
- chloride [extracellular] + 2 Na+ [extracellular] + valine [extracellular] -> chloride [cytosol] + 2 Na+ [cytosol] + valine [cytosol]. MAR09598, encoded by SLC6A9 or SLC6A14. Closed in the default model.
- valine [cytosol] + H+ [inner mitochondria] -> H+ [mitochondria] + valine [mitochondria]. MAR05118, no gene assigned. MetaNetX MNXR105190. Closed in the default model.
- valine [cytosol] -> valine [mitochondria]. Valine Reversible Mitochondrial Transport, no gene assigned. PMID 11004451. MetaNetX MNXR105190. Closed in the default model.
- chloride [extracellular] + Na+ [extracellular] + valine [extracellular] -> chloride [cytosol] + Na+ [cytosol] + valine [cytosol]. Valine Transport by B0At3, encoded by CLTRN and SLC6A18. Closed in the default model.
- lysine [extracellular] + Na+ [extracellular] -> lysine [cytosol] + Na+ [cytosol]. MAR08917, encoded by SLC22A5 or SLC6A14. MetaNetX MNXR101268. Closed in the default model.
- chloride [extracellular] + lysine [extracellular] + 2 Na+ [extracellular] -> chloride [cytosol] + lysine [cytosol] + 2 Na+ [cytosol]. MAR09596, encoded by SLC6A9 or SLC6A14. Closed in the default model.
- H+ [extracellular] + proline [extracellular] -> H+ [cytosol] + proline [cytosol]. MAR06373, encoded by SLC36A1 or SLC36A4 or SLC36A3 or SLC36A2. PMID 12748860. MetaNetX MNXR103211. Closed in the default model.
- glutamate [mitochondria] + proline [cytosol] -> glutamate [cytosol] + proline [mitochondria]. MAR04963, no gene assigned. PMID 11004451, 8898903. MetaNetX MNXR105403. Closed in the default model.
- cystine [extracellular] + glutamate [cytosol] -> cystine [cytosol] + glutamate [extracellular]. MAR04931, encoded by SLC7A11 and SLC3A2. PMID 14770309, 14770310. MetaNetX MNXR97013.
- glutamate [extracellular] + H+ [extracellular] + K+ [cytosol] + 3 Na+ [extracellular] -> glutamate [cytosol] + H+ [cytosol] + K+ [extracellular] + 3 Na+ [cytosol]. MAR04932, encoded by SLC1A3 or SLC1A6 or SLC1A1 or SLC1A2 or SLC1A7. PMID 14530974. MetaNetX MNXR100302. Closed in the default model.
- ATP [cytosol] + glutamate [cytosol] + H2O [cytosol] -> ADP [cytosol] + glutamate [extracellular] + H+ [cytosol] + Pi [cytosol]. MAR05332, encoded by SLC17A6 or SLC17A7 or SLC17A8. MetaNetX MNXR100297. Closed in the default model.
- glutamate [extracellular] + Na+ [extracellular] -> glutamate [cytosol] + Na+ [cytosol]. MAR05330, encoded by SLC1A3 or SLC1A6 or SLC1A1 or SLC1A2 or SLC1A7 or SLC6A19 or SLC25A20. PMID 10823827. MetaNetX MNXR100285. Closed in the default model.
- aspartate [mitochondria] + glutamate [cytosol] + H+ [inner mitochondria] -> aspartate [cytosol] + glutamate [mitochondria] + H+ [mitochondria]. MAR03825, encoded by SLC25A13 or SLC25A12. PMID 14598172, 18406340. MetaNetX MNXR96084. Closed in the default model.
- aspartate [cytosol] -> aspartate [extracellular]. MAR09737, no gene assigned. Closed in the default model.
- aspartate [extracellular] + Na+ [extracellular] -> aspartate [cytosol] + Na+ [cytosol]. MAR05328, encoded by SLC1A3 or SLC1A6 or SLC1A1 or SLC1A2 or SLC25A20. PMID 10823827. MetaNetX MNXR96086. Closed in the default model.
- aspartate [extracellular] + H+ [extracellular] + K+ [cytosol] + 3 Na+ [extracellular] -> aspartate [cytosol] + H+ [cytosol] + K+ [extracellular] + 3 Na+ [cytosol]. MAR05447, encoded by SLC1A3 or SLC1A6 or SLC1A1 or SLC1A2 or SLC1A7. PMID 14530974. MetaNetX MNXR96108. Closed in the default model.
- aspartate [extracellular] + Na+ [extracellular] + proline [cytosol] -> aspartate [cytosol] + Na+ [cytosol] + proline [extracellular]. Aspartate Intake by System Asct-1 Transporter, encoded by SLC1A4. PMID 14502423, 11824937. MetaNetX MNXR96096.
- 2 Na+ [extracellular] + proline [extracellular] -> 2 Na+ [cytosol] + proline [cytosol]. MAR08938, encoded by SLC6A7. Closed in the default model.
- proline [cytosol] + H+ [inner mitochondria] -> H+ [mitochondria] + proline [mitochondria]. MAR05125, no gene assigned. PMID 11004451. MetaNetX MNXR103213. Closed in the default model.
- proline [mitochondria] + H+ [inner mitochondria] -> H+ [mitochondria] + proline [cytosol]. MAR05126, no gene assigned. MetaNetX MNXR103213. Closed in the default model.
- H+ [lysosome] + proline [lysosome] <-> H+ [cytosol] + proline [cytosol]. Transport of L-Proline   via Proton Symport, Reversible, Lysosomal (EC 1.14.11.2), encoded by SLC36A1. PMID 11390972, 11959859. MetaNetX MNXR103211.
- proline [cytosol] -> proline [mitochondria]. Transport of L-Proline, Mitochondrial (EC 1.5.99.8), no gene assigned. MetaNetX MNXR103213. Closed in the default model.
- glutamate [extracellular] + Na+ [extracellular] + proline [cytosol] -> glutamate [cytosol] + Na+ [cytosol] + proline [extracellular]. Glutamate Intake by System Asct-1 Transporter, encoded by SLC1A4. PMID 14502423, 11824937. MetaNetX MNXR100286.
- 3-sulfinoalanine [mitochondria] + glutamate [cytosol] + H+ [inner mitochondria] -> 3-sulfinoalanine [cytosol] + glutamate [mitochondria] + H+ [mitochondria]. MAR03864, encoded by SLC25A13 or SLC25A12. Closed in the default model.
- 3-sulfinoalanine [cytosol] + aspartate [mitochondria] -> 3-sulfinoalanine [mitochondria] + aspartate [cytosol]. MAR03863, encoded by SLC25A13 or SLC25A12. MetaNetX MNXR94977. Closed in the default model.
- glutamate [cytosol] + H+ [cytosol] -> glutamate [mitochondria] + H+ [mitochondria]. MAR05122, encoded by SLC25A22 or SLC25A18. PMID 14598172, 8132483. MetaNetX MNXR100300. Closed in the default model.
- glutamate [cytosol] <-> glutamate [endoplasmic reticulum]. MAR08888, no gene assigned. MetaNetX MNXR100301.
- glutamate [cytosol] + orotate [extracellular] <-> glutamate [extracellular] + orotate [cytosol]. Orotate-Glutamate Antiport (EC 3.1.1.31), encoded by SLC22A7. MetaNetX MNXR102228.
- chloride [extracellular] + glutamate [extracellular] + Na+ [extracellular] -> chloride [cytosol] + glutamate [cytosol] + Na+ [cytosol]. Glutamate Transport by B0At3, encoded by CLTRN and SLC6A18. Closed in the default model.
- orotate [cytosol] -> orotate [extracellular]. MAR04875, no gene assigned. PMID 7419607. MetaNetX MNXR102230. Closed in the default model.